Cardiolipin Biosynthesis CL(i-12:0/a-21:0/i-24:0/i-13:0) (SMP0050726, PW051634)

Organism: Homo sapiens
Category: Disease

Steps
1. NADH + Dihydroxyacetone phosphate + Hydrogen Ion => NAD + Glycerol 3-phosphate; enzyme: Glycerol-3-phosphate dehydrogenase [NAD(+)], cytoplasmic (GPD1)
2. Isododecanoyl-CoA + Glycerol 3-phosphate => Coenzyme A + LPA(i-12:0/0:0); enzyme: Glycerol-3-phosphate acyltransferase 1, mitochondrial (GPAM)
3. LPA(i-12:0/0:0) + Anteisoheneicosanoyl-CoA => Coenzyme A + PA(i-12:0/a-21:0); enzyme: 1-acyl-sn-glycerol-3-phosphate acyltransferase epsilon (AGPAT5)
4. Cytidine triphosphate + PA(i-12:0/a-21:0) => CDP-DG(i-12:0/a-21:0) + Pyrophosphate; enzyme: Phosphatidate cytidylyltransferase 2 (CDS2); EC 2.7.7.41
5. CDP-DG(i-12:0/a-21:0) + Glycerol 3-phosphate => Cytidine monophosphate + PGP(i-12:0/a-21:0); enzyme: CDP-diacylglycerol--glycerol-3-phosphate 3-phosphatidyltransferase, mitochondrial (PGS1); EC 2.7.8.5
6. Water + PGP(i-12:0/a-21:0) => Phosphate + PG(i-12:0/a-21:0); enzyme: Phosphatidylglycerophosphatase and protein-tyrosine phosphatase 1 (PTPMT1)
7. CDP-DG(i-24:0/i-13:0) + PG(i-12:0/a-21:0) => Cytidine monophosphate + CL(i-12:0/a-21:0/i-24:0/i-13:0); enzyme: Cardiolipin synthase (CRLS1)

Linked pathways
Glycolysis via Dihydroxyacetone phosphate

Proteins
Phosphatidate cytidylyltransferase 2 (CDS2, O95674); Cardiolipin synthase (CRLS1, Q9UJA2); CDP-diacylglycerol--glycerol-3-phosphate 3-phosphatidyltransferase, mitochondrial (PGS1, Q32NB8); Glycerol-3-phosphate acyltransferase 1, mitochondrial (GPAM, Q9HCL2); Glycerol-3-phosphate dehydrogenase [NAD(+)], cytoplasmic (GPD1, P21695); Phosphatidylglycerophosphatase and protein-tyrosine phosphatase 1 (PTPMT1, Q8WUK0); 1-acyl-sn-glycerol-3-phosphate acyltransferase epsilon (AGPAT5, Q9NUQ2)

Metabolites
Anteisoheneicosanoyl-CoA; CDP-DG(i-12:0/a-21:0); CDP-DG(i-24:0/i-13:0); CL(i-12:0/a-21:0/i-24:0/i-13:0); Coenzyme A; Cytidine monophosphate; Cytidine triphosphate; Dihydroxyacetone phosphate; Glycerol 3-phosphate; Hydrogen Ion; Isododecanoyl-CoA; LPA(i-12:0/0:0); NAD; NADH; PA(i-12:0/a-21:0); PG(i-12:0/a-21:0); PGP(i-12:0/a-21:0); Phosphate; Pyrophosphate; Water

Description
Cardiolipin (CL) is an important component of the inner mitochondrial membrane where it constitutes about 20% of the total lipid composition. It is essential for the optimal function of numerous enzymes that are involved in mitochondrial energy metabolism. (Wikipedia) Cardiolipin biosynthesis occurs mainly in the mitochondria, but there also exists an alternative synthesis route for CDP-diacylglycerol that takes place in the endoplasmic reticulum. This second route may supplement this pathway. All membrane-localized enzymes are coloured dark green in the image. First, dihydroxyacetone phosphate (or glycerone phosphate) from glycolysis is used by the cytosolic enzyme glycerol-3-phosphate dehydrogenase [NAD(+)] to synthesize sn-glycerol 3-phosphate. Second, the mitochondrial outer membrane enzyme glycerol-3-phosphate acyltransferase esterifies an acyl-group to the sn-1 position of sn-glycerol 3-phosphate to form 1-acyl-sn-glycerol 3-phosphate (lysophosphatidic acid or LPA). Third, the enzyme 1-acyl-sn-glycerol-3-phosphate acyltransferase converts LPA into phosphatidic acid (PA or 1,2-diacyl-sn-glycerol 3-phosphate) by esterifying an acyl-group to the sn-2 position of the glycerol backbone. PA is then transferred to the inner mitochondrial membrane to continue cardiolipin synthesis. Fourth, magnesium-dependent phosphatidate cytidylyltransferase catalyzes the conversion of PA into CDP-diacylglycerol. Fifth, CDP-diacylglycerol--glycerol-3-phosphate 3-phosphatidyltransferase synthesizes phosphatidylglycerophosphate (PGP). Sixth, phosphatidylglycerophosphatase and protein-tyrosine phosphatase dephosphorylates PGP to form phosphatidylglycerol (PG). Last, cardiolipin synthase catalyzes the synthesis of cardiolipin by transferring a phosphatidyl group from a second CDP-diacylglycerol to PG. It requires a divalent metal cation cofactor. Newly synthesized cardiolipins undergo remodeling, a process carried out by the enzyme tafazzin. A mutated tafazzin gene disrupts this post-synthetic remodeling and causes Barth syndrome (BTHS), an X-linked human disease (PMID: 16973164). BTHS patients seem to lack acyl specificity and consequently, many potential cardiolipin species can exist (PMID: 16226238).

References
PMID 16678169, PMID 21173190, PMID 22409430, PMID 18238778, PMID 16460752, PMID 24549054, PMID 7772607, PMID 14702039, PMID 17974005